Fatty acid metabolism - Bifidobacterium catenulatum DSM 16992 = JCM 1194 = LMG 11043
KEGG pathway bcat01212
Organism: Bifidobacterium catenulatum DSM 16992 = JCM 1194 = LMG 11043 (Prokaryotes > Bacteria > Actinomycetota > Bifidobacterium)
Projected from a reference pathway through KEGG orthologs, so not all of it need apply to this organism.
Only part of this genome's gene assignments is listed here.
Class: Pathway map

Fatty acid biosynthesis, elongation (module M00083, complete in this genome)
1. Acetyl-[acyl-carrier protein] + Malonyl-[acyl-carrier protein] => Acetoacetyl-[acp]. Acetyl-[acyl-carrier protein] + Malonyl-[acyl-carrier protein] <=> Acetoacetyl-[acp] + CO2 + Acyl-carrier protein (R04355, EC 2.3.1.-). Catalysed by fatty acid synthase, bacteria type: BBCT_0239.
2. Acetoacetyl-[acp] => (3R)-3-Hydroxybutanoyl-[acyl-carrier protein]. (3R)-3-Hydroxybutanoyl-[acyl-carrier protein] + NADP+ <=> Acetoacetyl-[acp] + NADPH + H+ (R04533, EC 1.1.1.100, 2.3.1.-). Catalysed by 3-oxoacyl-[acyl-carrier protein] reductase: BBCT_1049; fatty acid synthase, bacteria type: BBCT_0239.
3. (3R)-3-Hydroxybutanoyl-[acyl-carrier protein] => But-2-enoyl-[acyl-carrier protein]. (3R)-3-Hydroxybutanoyl-[acyl-carrier protein] <=> But-2-enoyl-[acyl-carrier protein] + H2O (R04428, EC 2.3.1.-). Catalysed by fatty acid synthase, bacteria type: BBCT_0239.
4. But-2-enoyl-[acyl-carrier protein] => Butyryl-[acp]. Butyryl-[acp] + NAD+ <=> But-2-enoyl-[acyl-carrier protein] + NADH + H+ (R04429, EC 2.3.1.-). Catalysed by fatty acid synthase, bacteria type: BBCT_0239.
5. Butyryl-[acp] + Malonyl-[acyl-carrier protein] => 3-Oxohexanoyl-[acp]. Butyryl-[acp] + Malonyl-[acyl-carrier protein] <=> 3-Oxohexanoyl-[acp] + CO2 + Acyl-carrier protein (R04952, EC 2.3.1.-). Catalysed by fatty acid synthase, bacteria type: BBCT_0239.
6. 3-Oxohexanoyl-[acp] => (3R)-3-Hydroxyhexanoyl-[acyl-carrier protein]. (3R)-3-Hydroxyhexanoyl-[acyl-carrier protein] + NADP+ <=> 3-Oxohexanoyl-[acp] + NADPH + H+ (R04953, EC 1.1.1.100, 2.3.1.-). Catalysed by 3-oxoacyl-[acyl-carrier protein] reductase: BBCT_1049; fatty acid synthase, bacteria type: BBCT_0239.
7. (3R)-3-Hydroxyhexanoyl-[acyl-carrier protein] => trans-Hex-2-enoyl-[acp]. (3R)-3-Hydroxyhexanoyl-[acyl-carrier protein] <=> trans-Hex-2-enoyl-[acp] + H2O (R04954, EC 2.3.1.-). Catalysed by fatty acid synthase, bacteria type: BBCT_0239.
8. trans-Hex-2-enoyl-[acp] => Hexanoyl-[acp]. Hexanoyl-[acp] + NAD+ <=> trans-Hex-2-enoyl-[acp] + NADH + H+ (R04955, EC 2.3.1.-). Catalysed by fatty acid synthase, bacteria type: BBCT_0239.
9. Hexanoyl-[acp] + Malonyl-[acyl-carrier protein] => 3-Oxooctanoyl-[acp]. Hexanoyl-[acp] + Malonyl-[acyl-carrier protein] <=> 3-Oxooctanoyl-[acp] + CO2 + Acyl-carrier protein (R04957, EC 2.3.1.-). Catalysed by fatty acid synthase, bacteria type: BBCT_0239.
10. 3-Oxooctanoyl-[acp] => (3R)-3-Hydroxyoctanoyl-[acyl-carrier protein]. (3R)-3-Hydroxyoctanoyl-[acyl-carrier protein] + NADP+ <=> 3-Oxooctanoyl-[acp] + NADPH + H+ (R04536, EC 1.1.1.100, 2.3.1.-). Catalysed by 3-oxoacyl-[acyl-carrier protein] reductase: BBCT_1049; fatty acid synthase, bacteria type: BBCT_0239.
11. (3R)-3-Hydroxyoctanoyl-[acyl-carrier protein] => trans-Oct-2-enoyl-[acp]. (3R)-3-Hydroxyoctanoyl-[acyl-carrier protein] <=> trans-Oct-2-enoyl-[acp] + H2O (R04537, EC 2.3.1.-). Catalysed by fatty acid synthase, bacteria type: BBCT_0239.
12. trans-Oct-2-enoyl-[acp] => Octanoyl-[acp]. Octanoyl-[acp] + NAD+ <=> trans-Oct-2-enoyl-[acp] + NADH + H+ (R04958, EC 2.3.1.-). Catalysed by fatty acid synthase, bacteria type: BBCT_0239.
13. Octanoyl-[acp] + Malonyl-[acyl-carrier protein] => 3-Oxodecanoyl-[acp]. Octanoyl-[acp] + Malonyl-[acyl-carrier protein] <=> 3-Oxodecanoyl-[acp] + CO2 + Acyl-carrier protein (R04960, EC 2.3.1.-). Catalysed by fatty acid synthase, bacteria type: BBCT_0239.
14. 3-Oxodecanoyl-[acp] => (3R)-3-Hydroxydecanoyl-[acyl-carrier protein]. (3R)-3-Hydroxydecanoyl-[acyl-carrier protein] + NADP+ <=> 3-Oxodecanoyl-[acp] + NADPH (R04534, EC 1.1.1.100, 2.3.1.-). Catalysed by 3-oxoacyl-[acyl-carrier protein] reductase: BBCT_1049; fatty acid synthase, bacteria type: BBCT_0239.
15. (3R)-3-Hydroxydecanoyl-[acyl-carrier protein] => trans-Dec-2-enoyl-[acp]. (3R)-3-Hydroxydecanoyl-[acyl-carrier protein] <=> trans-Dec-2-enoyl-[acp] + H2O (R04535, EC 2.3.1.-). Catalysed by fatty acid synthase, bacteria type: BBCT_0239.
16. trans-Dec-2-enoyl-[acp] => Decanoyl-[acp]. Decanoyl-[acp] + NAD+ <=> trans-Dec-2-enoyl-[acp] + NADH + H+ (R04961, EC 2.3.1.-). Catalysed by fatty acid synthase, bacteria type: BBCT_0239.
17. Decanoyl-[acp] + Malonyl-[acyl-carrier protein] => 3-Oxododecanoyl-[acp]. Decanoyl-[acp] + Malonyl-[acyl-carrier protein] <=> 3-Oxododecanoyl-[acp] + CO2 + Acyl-carrier protein (R04963, EC 2.3.1.-). Catalysed by fatty acid synthase, bacteria type: BBCT_0239.
18. 3-Oxododecanoyl-[acp] => (3R)-3-Hydroxydodecanoyl-[acyl-carrier protein]. (3R)-3-Hydroxydodecanoyl-[acyl-carrier protein] + NADP+ <=> 3-Oxododecanoyl-[acp] + NADPH + H+ (R04964, EC 1.1.1.100, 2.3.1.-). Catalysed by 3-oxoacyl-[acyl-carrier protein] reductase: BBCT_1049; fatty acid synthase, bacteria type: BBCT_0239.
19. (3R)-3-Hydroxydodecanoyl-[acyl-carrier protein] => trans-Dodec-2-enoyl-[acp]. (3R)-3-Hydroxydodecanoyl-[acyl-carrier protein] <=> trans-Dodec-2-enoyl-[acp] + H2O (R04965, EC 2.3.1.-). Catalysed by fatty acid synthase, bacteria type: BBCT_0239.
20. trans-Dodec-2-enoyl-[acp] => Dodecanoyl-[acyl-carrier protein]. Dodecanoyl-[acyl-carrier protein] + NAD+ <=> trans-Dodec-2-enoyl-[acp] + NADH + H+ (R04724, EC 2.3.1.-). Catalysed by fatty acid synthase, bacteria type: BBCT_0239.
21. Dodecanoyl-[acyl-carrier protein] + Malonyl-[acyl-carrier protein] => 3-Oxotetradecanoyl-[acp]. Dodecanoyl-[acyl-carrier protein] + Malonyl-[acyl-carrier protein] <=> 3-Oxotetradecanoyl-[acp] + CO2 + Acyl-carrier protein (R04726, EC 2.3.1.-). Catalysed by fatty acid synthase, bacteria type: BBCT_0239.
22. 3-Oxotetradecanoyl-[acp] => (3R)-3-Hydroxytetradecanoyl-[acyl-carrier protein]. (3R)-3-Hydroxytetradecanoyl-[acyl-carrier protein] + NADP+ <=> 3-Oxotetradecanoyl-[acp] + NADPH + H+ (R04566, EC 1.1.1.100, 2.3.1.-). Catalysed by 3-oxoacyl-[acyl-carrier protein] reductase: BBCT_1049; fatty acid synthase, bacteria type: BBCT_0239.
23. (3R)-3-Hydroxytetradecanoyl-[acyl-carrier protein] => trans-Tetradec-2-enoyl-[acp]. (3R)-3-Hydroxytetradecanoyl-[acyl-carrier protein] <=> trans-Tetradec-2-enoyl-[acp] + H2O (R04568, EC 2.3.1.-). Catalysed by fatty acid synthase, bacteria type: BBCT_0239.
24. trans-Tetradec-2-enoyl-[acp] => Tetradecanoyl-[acp]. Tetradecanoyl-[acp] + NAD+ <=> trans-Tetradec-2-enoyl-[acp] + NADH + H+ (R04966, EC 2.3.1.-). Catalysed by fatty acid synthase, bacteria type: BBCT_0239.
25. Tetradecanoyl-[acp] + Malonyl-[acyl-carrier protein] => 3-Oxohexadecanoyl-[acp]. Tetradecanoyl-[acp] + Malonyl-[acyl-carrier protein] <=> 3-Oxohexadecanoyl-[acp] + CO2 + Acyl-carrier protein (R04968, EC 2.3.1.-). Catalysed by fatty acid synthase, bacteria type: BBCT_0239.
26. 3-Oxohexadecanoyl-[acp] => (3R)-3-Hydroxypalmitoyl-[acyl-carrier protein]. (3R)-3-Hydroxypalmitoyl-[acyl-carrier protein] + NADP+ <=> 3-Oxohexadecanoyl-[acp] + NADPH + H+ (R04543, EC 1.1.1.100, 2.3.1.-). Catalysed by 3-oxoacyl-[acyl-carrier protein] reductase: BBCT_1049; fatty acid synthase, bacteria type: BBCT_0239.
27. (3R)-3-Hydroxypalmitoyl-[acyl-carrier protein] => trans-Hexadec-2-enoyl-[acp]. (3R)-3-Hydroxypalmitoyl-[acyl-carrier protein] <=> trans-Hexadec-2-enoyl-[acp] + H2O (R04544, EC 2.3.1.-). Catalysed by fatty acid synthase, bacteria type: BBCT_0239.
28. trans-Hexadec-2-enoyl-[acp] => Hexadecanoyl-[acp]. Hexadecanoyl-[acp] + NAD+ <=> trans-Hexadec-2-enoyl-[acp] + NADH + H+ (R04969, EC 2.3.1.-). Catalysed by fatty acid synthase, bacteria type: BBCT_0239.

Fatty acid biosynthesis, initiation (module M00082, partly present)
1. Acetyl-CoA => Malonyl-CoA. ATP + Acetyl-CoA + HCO3- <=> ADP + Orthophosphate + Malonyl-CoA (R00742, EC 6.4.1.2). Catalysed by acetyl-CoA/propionyl-CoA/long-chain acyl-CoA carboxylase, biotin carboxylase, biotin carboxyl carrier protein: BBCT_0237.
2. Malonyl-CoA => Malonyl-[acyl-carrier protein]. Malonyl-CoA + Acyl-carrier protein <=> CoA + Malonyl-[acyl-carrier protein] (R01626, EC 2.3.1.-). Catalysed by fatty acid synthase, bacteria type: BBCT_0239.
3. From the substrate of step 1: Acetyl-CoA => Acetyl-[acyl-carrier protein]. Acetyl-CoA + Acyl-carrier protein <=> CoA + Acetyl-[acyl-carrier protein] (R01624, EC 2.3.1.-). Catalysed by fatty acid synthase, bacteria type: BBCT_0239.
4. Acetyl-[acyl-carrier protein] + Malonyl-[acyl-carrier protein] => Acetoacetyl-[acp]. Reaction R04355 (BBCT_0239), as in step 1 of module M00083.

Further reactions
* Hexadecanoic acid => Palmitoyl-CoA. ATP + Hexadecanoic acid + CoA <=> AMP + Palmitoyl-CoA + Diphosphate (R01280, EC 6.2.1.3). Catalysed by long-chain-fatty-acid---CoA ligase: BBCT_0771, BBCT_0882, BBCT_0996, BBCT_1453.
* Hexadecanoyl-[acp] => 3-Oxostearoyl-[acp]. Hexadecanoyl-[acp] + Malonyl-[acyl-carrier protein] <=> 3-Oxostearoyl-[acp] + Acyl-carrier protein + CO2 (R07762, EC 2.3.1.-). Catalysed by fatty acid synthase, bacteria type: BBCT_0239.
* 3-Oxostearoyl-[acp] => (3R)-3-Hydroxyoctadecanoyl-[acyl-carrier protein]. 3-Oxostearoyl-[acp] + NADPH + H+ <=> (3R)-3-Hydroxyoctadecanoyl-[acyl-carrier protein] + NADP+ (R07763, EC 1.1.1.100, 2.3.1.-). Catalysed by 3-oxoacyl-[acyl-carrier protein] reductase: BBCT_1049; fatty acid synthase, bacteria type: BBCT_0239.
* (3R)-3-Hydroxyoctadecanoyl-[acyl-carrier protein] => (2E)-Octadecenoyl-[acp]. (3R)-3-Hydroxyoctadecanoyl-[acyl-carrier protein] <=> (2E)-Octadecenoyl-[acp] + H2O (R07764, EC 2.3.1.-). Catalysed by fatty acid synthase, bacteria type: BBCT_0239.
* (2E)-Octadecenoyl-[acp] => Octadecanoyl-[acyl-carrier protein]. (2E)-Octadecenoyl-[acp] + NADH + H+ <=> Octadecanoyl-[acyl-carrier protein] + NAD+ (R07765, EC 2.3.1.-). Catalysed by fatty acid synthase, bacteria type: BBCT_0239.
* Hexadecanoyl-[acp] => Palmitoyl-CoA. Hexadecanoyl-[acp] + CoA <=> Palmitoyl-CoA + Acyl-carrier protein (R10700, EC 2.3.1.-). Catalysed by fatty acid synthase, bacteria type: BBCT_0239.

Modules complete in this genome
* beta-Oxidation, acyl-CoA synthesis (M00086)
* Fatty acid biosynthesis, elongation (M00083)
